One subsystem of Prevotella_9 (cgj-tang/MAMBO_MCMC_run), a genome-scale metabolic model of an organism or community that the file does not name: 4 reactions and 2 genes.
The model file names no subsystems; reactions are grouped by the subsystem or pathway that their identifiers have in BiGG, VMH, KEGG or MetaCyc, so a group may be only a fragment of its pathway.

- H2O + Glycerophosphoethanolamine → Glycerol-3-phosphate + Aminoethanol in the cytosol_0. sn-Glycero-3-phosphoethanolamine glycerophosphohydrolase (EC 3.1.4.2, 3.1.4.46), encoded by kb|g.2934.peg.1787.
- NADP + Glycerol-3-phosphate ⇌ NADPH + H+ + Glycerone-phosphate in the cytosol_0. sn-Glycerol-3-phosphate:NADP+ 2-oxidoreductase (EC 1.1.1.94), encoded by kb|g.2934.peg.380.
- NAD + Glycerol-3-phosphate ⇌ NADH + H+ + Glycerone-phosphate in the cytosol_0. sn-Glycerol-3-phosphate:NAD+ 2-oxidoreductase (EC 1.1.1.8, 1.1.1.94), encoded by kb|g.2934.peg.380.
- H2O + Glycerophosphocholine → Glycerol-3-phosphate + Choline in the cytosol_0. sn-Glycero-3-phosphocholine glycerophosphohydrolase (EC 3.1.4.2, 3.1.4.46), encoded by kb|g.2934.peg.1787.

Genes: kb|g.2934.peg.1787, kb|g.2934.peg.380

Subsystem: Glycerophospholipid metabolism